Cardiolipin Biosynthesis CL(22:6(4Z,7Z,10Z,13Z,16Z,19Z)/14:0/22:5(4Z,7Z,10Z,13Z,16Z)/22:5(4Z,7Z,10Z,13Z,16Z)) (SMP0308825)

Organism: Mus musculus
Category: Metabolite Pathway / Metabolic

Description:
Cardiolipin (CL) is an important component of the inner mitochondrial membrane where it constitutes about 20% of the total lipid composition. It is essential for the optimal function of numerous enzymes that are involved in mitochondrial energy metabolism (Wikipedia). Cardiolipin biosynthesis occurs mainly in the mitochondria, but there also exists an alternative synthesis route for CDP-diacylglycerol that takes place in the endoplasmic reticulum. This second route may supplement this pathway. All membrane-localized enzymes are coloured dark green in the image. First, dihydroxyacetone phosphate (or glycerone phosphate) from glycolysis is used by the cytosolic enzyme glycerol-3-phosphate dehydrogenase [NAD(+)] to synthesize sn-glycerol 3-phosphate. Second, the mitochondrial outer membrane enzyme glycerol-3-phosphate acyltransferase esterifies an acyl-group to the sn-1 position of sn-glycerol 3-phosphate to form 1-acyl-sn-glycerol 3-phosphate (lysophosphatidic acid or LPA). Third, the enzyme 1-acyl-sn-glycerol-3-phosphate acyltransferase converts LPA into phosphatidic acid (PA or 1,2-diacyl-sn-glycerol 3-phosphate) by esterifying an acyl-group to the sn-2 position of the glycerol backbone. PA is then transferred to the inner mitochondrial membrane to continue cardiolipin synthesis. Fourth, magnesium-dependent phosphatidate cytidylyltransferase catalyzes the conversion of PA into CDP-diacylglycerol. Fifth, CDP-diacylglycerol--glycerol-3-phosphate 3-phosphatidyltransferase synthesizes phosphatidylglycerophosphate (PGP). Sixth, phosphatidylglycerophosphatase and protein-tyrosine phosphatase dephosphorylates PGP to form phosphatidylglycerol (PG). Last, cardiolipin synthase catalyzes the synthesis of cardiolipin by transferring a phosphatidyl group from a second CDP-diacylglycerol to PG. It requires a divalent metal cation cofactor.

References:
PMID 3027100, PMID 3755721, PMID 3015943, PMID 1721057, PMID 16682971, PMID 16141072